Bacillus subtilis subsp. subtilis str. 168_GCF_032681245.1.seed (wupeng1998/PEAR): Pantothenate and CoA biosynthesis
Organism: Bacillus subtilis subsp. subtilis str. 168
13 reactions and 11 genes.
The model file names no subsystems; reactions are grouped by the subsystem or pathway that their identifiers have in BiGG, VMH, KEGG or MetaCyc, so a group may be only a fragment of its pathway.

- CoA + apo-ACP ⇌ Adenosine 3-5-bisphosphate + ACP in the cytosol. CoA:apo-[acyl-carrier-protein] pantetheinephosphotransferase (EC 2.7.8.-, 2.7.8.7), encoded by WP_003234281.1.
- ATP + PAN → ADP + H+ + 4-phosphopantothenate in the cytosol. ATP:pantothenate 4'-phosphotransferase (EC 2.7.1.33), encoded by WP_010886388.1 or WP_003245966.1.
- CTP + L-Cysteine + 4-phosphopantothenate → PPi + CMP + 2 H+ + (R)-4'-Phosphopantothenoyl-L-cysteine in the cytosol. (R)-4'-Phosphopantothenate:L-cysteine ligase (EC 6.3.2.5), encoded by WP_009967219.1.
- H+ + (R)-4'-Phosphopantothenoyl-L-cysteine → CO2 + Phosphopantetheine in the cytosol. N-[(R)-4'-Phosphopantothenoyl]-L-cysteine carboxy-lyase (EC 4.1.1.36), encoded by WP_009967219.1.
- ATP + Phosphopantetheine → PPi + Dephospho-CoA in the cytosol. ATP:pantetheine-4'-phosphate adenylyltransferase (EC 2.7.7.3), encoded by WP_003245283.1.
- ATP + Dephospho-CoA → ADP + CoA + H+ in the cytosol. ATP:dephospho-CoA 3'-phosphotransferase (EC 2.7.1.24), encoded by WP_004398928.1.
- ATP + L-Cysteine + 4-phosphopantothenate → PPi + AMP + 2 H+ + (R)-4'-Phosphopantothenoyl-L-cysteine in the cytosol. (R)-4'-Phosphopantothenate:L-cysteine ligase (EC 6.3.2.5, 6.3.2.51), encoded by WP_009967219.1.
- ATP + N-Pantothenoylcysteine → ADP + H+ + (R)-4'-Phosphopantothenoyl-L-cysteine in the cytosol. ATP:pantothenate 4'-phosphotransferase (EC 2.7.1.33), encoded by WP_010886388.1.
- NADP + Pantoate ⇌ NADPH + H+ + 2-Dehydropantoate in the cytosol. (R)-Pantoate:NADP+ 2-oxidoreductase (EC 1.1.1.169), encoded by WP_003245639.1 or WP_003232206.1.
- H2O + 3-Methyl-2-oxobutanoate + 5-10-Methylenetetrahydrofolate ⇌ Tetrahydrofolate + 2-Dehydropantoate in the cytosol. 5,10-Methylenetetrahydrofolate:3-methyl-2-oxobutanoate hydroxymethyltransferase (EC 2.1.2.11), encoded by WP_003230652.1.
- ATP + Pantetheine → ADP + H+ + Phosphopantetheine in the cytosol. ATP:pantothenate 4'-phosphotransferase (EC 2.7.1.33, 2.7.1.34), encoded by WP_010886388.1 or WP_003245966.1.
- NADPH + H+ + ALCTT ⇌ NADP + 2,3-Dihydroxy-isovalerate in the cytosol. 2,3-Dihydroxy-3-methylbutanoate:NADP+ oxidoreductase (isomerizing) (EC 1.1.1.86), encoded by WP_003222549.1.
- 2,3-Dihydroxy-isovalerate → H2O + 3-Methyl-2-oxobutanoate in the cytosol. 2,3-Dihydroxy-3-methylbutanoate hydro-lyase (EC 4.2.1.9), encoded by WP_009967560.1.